Eubacterium_rectale_M104_1_kbase_refined (hzauzqy/Exogenous-Nutrients): Reactions with no subsystem
Organism: an organism or community that the file does not name
7 reactions and 21 genes.

- ADP [cytosol] + 4 H+ [extracellular space] + phosphate [cytosol] <=> ATP [cytosol] + H2O [cytosol] + 3 H+ [cytosol]. ATP synthase (four protons for one ATP) (EC 3.6.3.14), encoded by Eubacterium_rectale_M104_1.fna_assembly.RAST.CDS.1064 or Eubacterium_rectale_M104_1.fna_assembly.RAST.CDS.292 or ((Eubacterium_rectale_M104_1.fna_assembly.RAST.CDS.296 or Eubacterium_rectale_M104_1.fna_assembly.RAST.CDS.1060) and (Eubacterium_rectale_M104_1.fna_assembly.RAST.CDS.298 or Eubacterium_rectale_M104_1.fna_assembly.RAST.CDS.1058) and (Eubacterium_rectale_M104_1.fna_assembly.RAST.CDS.290 or Eubacterium_rectale_M104_1.fna_assembly.RAST.CDS.291) and (Eubacterium_rectale_M104_1.fna_assembly.RAST.CDS.1059 or Eubacterium_rectale_M104_1.fna_assembly.RAST.CDS.297) and (Eubacterium_rectale_M104_1.fna_assembly.RAST.CDS.346 or Eubacterium_rectale_M104_1.fna_assembly.RAST.CDS.299 or Eubacterium_rectale_M104_1.fna_assembly.RAST.CDS.1057) and (Eubacterium_rectale_M104_1.fna_assembly.RAST.CDS.1061 or Eubacterium_rectale_M104_1.fna_assembly.RAST.CDS.295)) or Eubacterium_rectale_M104_1.fna_assembly.RAST.CDS.1063 or Eubacterium_rectale_M104_1.fna_assembly.RAST.CDS.293 or Eubacterium_rectale_M104_1.fna_assembly.RAST.CDS.1062 or Eubacterium_rectale_M104_1.fna_assembly.RAST.CDS.294.
- Reduced ferredoxin => Oxidized ferredoxin + Hydrogen in the cytosol. hydrogen:ferredoxin oxidoreductase, no gene assigned.
- H+ + Menaquinone 8 + NADH => Menaquinol 8 + NAD+ in the cytosol. NADH dehydrogenase (menaquinone-8 & 0 protons), encoded by Eubacterium_rectale_M104_1.fna_assembly.RAST.CDS.1929.
- H+ + NADH + Ubiquinone-8 => NAD+ + Ubiquinol-8 in the cytosol. NADH dehydrogenase (ubiquinone-8 ), encoded by Eubacterium_rectale_M104_1.fna_assembly.RAST.CDS.1929.
- 2-Demethylmenaquinone 8 + H+ + NADH => 2-Demethylmenaquinol 8 + NAD+ in the cytosol. NADH dehydrogenase (demethylmenaquinone-8 & 0 protons), encoded by Eubacterium_rectale_M104_1.fna_assembly.RAST.CDS.1929.
- ATP + Diphosphate => ADP + triphosphate(5-) in the cytosol. polyphosphate kinase, encoded by Eubacterium_rectale_M104_1.fna_assembly.RAST.CDS.2623.
- ATP + phosphate <=> ADP + Diphosphate in the cytosol. polyphosphate kinase, encoded by Eubacterium_rectale_M104_1.fna_assembly.RAST.CDS.2623.